NtL1_transposed_filled_constrained (YahyaFarooqi/AntiGEM): Transport
Organism: Bacillus subtilis subsp. subtilis str. 168
13 reactions and 19 genes.
The model file names no subsystems; reactions are grouped by the subsystem or pathway that their identifiers have in BiGG, VMH, KEGG or MetaCyc, so a group may be only a fragment of its pathway.

1. 3  AMP transport inout via proton symport
   3 AMP [extracellular space] + H+ [extracellular space] -> 3 AMP [cytosol] + H+ [cytosol]

2. L phenylalanine reversible transport via proton symport
   H+ [extracellular space] + L-Phenylalanine [extracellular space] -> H+ [cytosol] + L-Phenylalanine [cytosol] Closed in the default model.

3. L arginine phosphate transport inout via proton symport
   L Arginine phosphate [cytosol] + H+ [cytosol] -> L Arginine phosphate [extracellular space] + H+ [extracellular space]

4. Calcium transport inout via proton antiporter
   Calcium [extracellular space] + H+ [cytosol] -> Calcium [cytosol] + H+ [extracellular space]
   Genes: chaA

5. Citrate transport in via Mg complex
   Citrate [extracellular space] + H+ [extracellular space] + Magnesium [extracellular space] -> Citrate [cytosol] + H+ [cytosol] + Magnesium [cytosol]
   Genes: citM Closed in the default model.

6. Ferric iron uptake, plasma membrane
   Iron (Fe3+) [extracellular space] -> Iron (Fe3+) [cytosol]
   Genes: efeU and efeM and efeB

7. Na+/glutamate symport
   L-Glutamate [extracellular space] + Sodium [extracellular space] -> L-Glutamate [cytosol] + Sodium [cytosol]
   Genes: tcyP or gltT Closed in the default model.

8. L glutamate transport via proton symport  reversible
   L-Glutamate [extracellular space] + H+ [extracellular space] -> L-Glutamate [cytosol] + H+ [cytosol]
   Genes: gltT or gltP

9. Potassium transport via uniport (facilitated diffusion)
   Potassium [extracellular space] -> Potassium [cytosol]
   Genes: kbfO

10. Magnesium transport in/out via permease (no H+)
   Magnesium [extracellular space] -> Magnesium [cytosol]
   Genes: mgtE or yfjQ or yqxL

11. Sulfate transport in via proton symport
   H+ [extracellular space] + Sulfate [extracellular space] -> H+ [cytosol] + Sulfate [cytosol]
   Genes: ybaR or cysP or yvdB

12. L tryptophan reversible transport via proton symport
   H+ [extracellular space] + L-Tryptophan [extracellular space] -> H+ [cytosol] + L-Tryptophan [cytosol]
   Genes: trpP

13. D-glucose transport via PEP:Pyr PTS
   D-Glucose [extracellular space] + Phosphoenolpyruvate [cytosol] -> D-Glucose 6-phosphate [cytosol] + Pyruvate [cytosol]
   Genes: ptsG and ptsH and ptsI

Genes: chaA, citM, efeU, efeM, efeB, tcyP, gltT, gltP, kbfO, mgtE, yfjQ, yqxL, ybaR, cysP, yvdB, trpP, ptsG, ptsH, ptsI